bin_10_operams (gzampieri/coco_paper): Fatty Acid Metabolism
Organism: an organism or community that the file does not name
15 reactions and 2 genes.
The model file names no subsystems; reactions are grouped by the subsystem or pathway that their identifiers have in BiGG, VMH, KEGG or MetaCyc, so a group may be only a fragment of its pathway.

- H2O + Phosphatidyl 1D myo inositol → 1,2-Diacyl-sn-glycerol (dihexadecanoyl, n-C16:0) + H+ + 1D-myo-Inositol 1-phosphate in the cytosol. PLCD, no gene assigned.
- H2O + Phosphatidylethanolamine (dioctadecanoyl, n-C18:0) → 2-Acyl-sn-glycero-3-phosphoethanolamine (n-C18:0) + H+ + Octadecanoate (n-C18:0) in the cytosol. PLIPA1E180 (EC 3.1.1.32), no gene assigned.
- ATP + 9 CoA + 8 FAD + 8 H2O + 8 NAD+ + Octadecanoate (n-C18:0) → 9 Acetyl-CoA + AMP + 8 FADH2 + 8 H+ + 8 NADH + Diphosphate in the cytosol. Fatty acid oxidation (octadecanoate), encoded by bin_10_operams__9_51.
- Acetyl-CoA + 8 H+ + 3 Malonyl-CoA + 6 NADPH → 3 CO2 + 4 CoA + 2 H2O + 6 NADP+ + Octanoate (n-C8:0) in the cytosol. Fatty acid synthase  n C80   lumped reaction (EC 2.3.1.85), encoded by bin_10_operams__3_195.
- 3 H+ + Malonyl-CoA + 2 NADPH + Octanoate (n-C8:0) → CO2 + CoA + Decanoate (n-C10:0) + H2O + 2 NADP+ in the cytosol. Fatty acid synthase  n C100 (EC 2.3.1.85), encoded by bin_10_operams__3_195.
- Decanoate (n-C10:0) + 3 H+ + Malonyl-CoA + 2 NADPH → CO2 + CoA + Dodecanoate (n-C12:0) + H2O + 2 NADP+ in the cytosol. Fatty acid synthase  n C120 (EC 2.3.1.85), encoded by bin_10_operams__3_195.
- Dodecanoate (n-C12:0) + 3 H+ + Malonyl-CoA + 2 NADPH → CO2 + CoA + H2O + 2 NADP+ + Tetradecanoate (n-C14:0) in the cytosol. Fatty acid synthase  n C140 (EC 2.3.1.85), encoded by bin_10_operams__3_195.
- ATP + 7 CoA + 6 FAD + 6 H2O + 6 NAD+ + Tetradecanoate (n-C14:0) → 7 Acetyl-CoA + AMP + 6 FADH2 + 6 H+ + 6 NADH + Diphosphate in the cytosol. Fatty acid oxidation (tetradecanoate), encoded by bin_10_operams__9_51.
- 3 H+ + Malonyl-CoA + 2 NADPH + Tetradecanoate (n-C14:0) → CO2 + CoA + H2O + Hexadecanoate (n-C16:0) + 2 NADP+ in the cytosol. Fatty acid synthase  n C160 (EC 2.3.1.85), encoded by bin_10_operams__3_195.
- ATP + 8 CoA + 7 FAD + 7 H2O + Hexadecanoate (n-C16:0) + 7 NAD+ → 8 Acetyl-CoA + AMP + 7 FADH2 + 7 H+ + 7 NADH + Diphosphate in the cytosol. Fatty acid oxidation (n-C16:0), encoded by bin_10_operams__9_51.
- 3 H+ + Hexadecanoate (n-C16:0) + Malonyl-CoA + 2 NADPH → CO2 + CoA + H2O + 2 NADP+ + Octadecanoate (n-C18:0) in the cytosol. Fatty acid synthase  n C180 (EC 2.3.1.85), encoded by bin_10_operams__3_195.
- 4 H+ + Hexadecanoate (n-C16:0) + Malonyl-CoA + 3 NADPH + O2 → CO2 + CoA + 3 H2O + 3 NADP+ + Octadecenoate (n-C18:1) in the cytosol. Fatty acid synthase  n C181, encoded by bin_10_operams__3_195.
- ATP + 9 CoA + 7 FAD + 8 H2O + 8 NAD+ + Octadecenoate (n-C18:1) → 9 Acetyl-CoA + AMP + 7 FADH2 + 8 H+ + 8 NADH + Diphosphate in the cytosol. FAO10, encoded by bin_10_operams__9_51.
- 4 H+ + Malonyl-CoA + 3 NADPH + O2 + Tetradecanoate (n-C14:0) → CO2 + CoA + 3 H2O + Hexadecenoate (n-C16:1) + 3 NADP+ in the cytosol. Fatty acid synthase  n C161, encoded by bin_10_operams__3_195.
- ATP + 8 CoA + 6 FAD + 7 H2O + Hexadecenoate (n-C16:1) + 7 NAD+ → 8 Acetyl-CoA + AMP + 6 FADH2 + 7 H+ + 7 NADH + Diphosphate in the cytosol. FAO11, encoded by bin_10_operams__9_51.